# 2-Oxocarboxylic acid metabolism - Streptococcus agalactiae COH1
KEGG pathway sagt01210
Organism: Streptococcus agalactiae COH1 (Prokaryotes > Bacteria > Bacilli > Streptococcus)
Genes are placed on KEGG's reference pathway by orthology. The organism may not use every step.
Class: Pathway map

2-Oxocarboxylic acids, also called 2-oxo acids and alpha-keto acids, are the most elementary set of metabolites that includes pyruvate (2-oxopropanoate), 2-oxobutanoate, oxaloacetate (2-oxosuccinate) and 2-oxoglutarate. This diagram illustrates the architecture of chain extension and modification reaction modules for 2-oxocarboxylic acids. The chain extension module RM001 is a tricarboxylic pathway where acetyl-CoA derived carbon is used to extend the chain length by one. The chain modification modules RM002 (including RM032) and RM033, together with a reductive amination step (RC00006 or RC00036), generate basic and branched-chain amino acids, respectively. The modification module RM030 is used in the biosynthesis of glucosinolates, a class of plant secondary metabolites, for conversion to oxime followed by addition of thio-glucose moiety. Furthermore, the chain extension from 2-oxoadipate to 2-oxosuberate is followed by coenzyme B biosynthesis in methonogenic archaea.

Reactions
Pyruvate => (S)-2-Acetolactate. (S)-2-Acetolactate + CO2 <=> 2 Pyruvate (R00226, EC 2.2.1.6). Catalysed by acetolactate synthase I/II/III large subunit: GBSCOH1_1098.
3-Methyl-2-oxobutanoic acid <=> L-Valine. L-Valine + 2-Oxoglutarate <=> 3-Methyl-2-oxobutanoic acid + L-Glutamate (R01214, EC 2.6.1.42). Catalysed by branched-chain amino acid aminotransferase: GBSCOH1_1058.
2-Oxobutanoate => (S)-2-Aceto-2-hydroxybutanoate. Pyruvate + 2-Oxobutanoate <=> (S)-2-Aceto-2-hydroxybutanoate + CO2 (R08648, EC 2.2.1.6). Catalysed by acetolactate synthase I/II/III large subunit: GBSCOH1_1098.
(S)-3-Methyl-2-oxopentanoic acid <=> L-Isoleucine. L-Isoleucine + 2-Oxoglutarate <=> (S)-3-Methyl-2-oxopentanoic acid + L-Glutamate (R02199, EC 2.6.1.42). Catalysed by branched-chain amino acid aminotransferase: GBSCOH1_1058.
L-Aspartate => 4-Phospho-L-aspartate. ATP + L-Aspartate <=> ADP + 4-Phospho-L-aspartate (R00480, EC 2.7.2.4). Catalysed by aspartate kinase: GBSCOH1_0320.
4-Phospho-L-aspartate => L-Aspartate 4-semialdehyde. L-Aspartate 4-semialdehyde + Orthophosphate + NADP+ <=> 4-Phospho-L-aspartate + NADPH + H+ (R02291, EC 1.2.1.11). Catalysed by aspartate-semialdehyde dehydrogenase: GBSCOH1_0961.
2-Oxoglutarate <=> L-Glutamate. L-Alanine + 2-Oxoglutarate <=> Pyruvate + L-Glutamate (R00258, EC 2.6.1.2). Catalysed by alanine-synthesizing transaminase: GBSCOH1_1527.
2-Oxoglutarate => Succinyl-CoA. 2-Oxoglutarate + CoA + NAD+ <=> Succinyl-CoA + CO2 + NADH + H+ (R08549, EC 1.2.1.105). Catalysed by dihydrolipoyl dehydrogenase: GBSCOH1_0808.
2-Oxoadipate => Glutaryl-CoA. 2-Oxoadipate + CoA + NAD+ <=> Glutaryl-CoA + CO2 + NADH + H+ (R01933, EC 1.2.1.-). Catalysed by dihydrolipoyl dehydrogenase: GBSCOH1_0808.
Pyruvate => Acetyl-CoA. Pyruvate + CoA + NAD+ <=> Acetyl-CoA + CO2 + NADH + H+ (R00209, EC 1.2.1.104). Catalysed by pyruvate dehydrogenase E1 component subunit alpha: GBSCOH1_0805; pyruvate dehydrogenase E1 component subunit beta: GBSCOH1_0806; dihydrolipoyl dehydrogenase: GBSCOH1_0808; pyruvate dehydrogenase E2 component (dihydrolipoyllysine-residue acetyltransferase): GBSCOH1_0807.
(S)-2-Acetolactate => (R)-Acetoin. (S)-2-Acetolactate <=> (R)-Acetoin + CO2 (R02948, EC 4.1.1.5). Catalysed by acetolactate decarboxylase: GBSCOH1_1097.
3-Methyl-2-oxobutanoic acid => 2-Methylpropanoyl-CoA. 3-Methyl-2-oxobutanoic acid + CoA + NAD+ <=> 2-Methylpropanoyl-CoA + CO2 + NADH + H+ (R01210, EC 1.2.1.25). Catalysed by dihydrolipoyl dehydrogenase: GBSCOH1_0808.
2-Oxobutanoate <=> (S)-2-Aminobutanoate. (S)-2-Aminobutanoate + 2-Oxoglutarate <=> 2-Oxobutanoate + L-Glutamate (R10991, EC 2.6.1.42). Catalysed by branched-chain amino acid aminotransferase: GBSCOH1_1058.
(S)-3-Methyl-2-oxopentanoic acid => (S)-2-Methylbutanoyl-CoA. (S)-3-Methyl-2-oxopentanoic acid + CoA + NAD+ <=> (S)-2-Methylbutanoyl-CoA + CO2 + NADH + H+ (R03171, EC 1.2.1.25). Catalysed by dihydrolipoyl dehydrogenase: GBSCOH1_0808.
4-Methyl-2-oxopentanoate <=> L-Leucine. L-Leucine + 2-Oxoglutarate <=> 4-Methyl-2-oxopentanoate + L-Glutamate (R01090, EC 2.6.1.42). Catalysed by branched-chain amino acid aminotransferase: GBSCOH1_1058.
4-Methyl-2-oxopentanoate => 3-Methylbutanoyl-CoA. 4-Methyl-2-oxopentanoate + CoA + NAD+ <=> 3-Methylbutanoyl-CoA + CO2 + NADH + H+ (R01651, EC 1.2.1.25). Catalysed by dihydrolipoyl dehydrogenase: GBSCOH1_0808.
Links 2-Oxo-5-methylthiopentanoic acid and Homomethionine. 2-Oxo-5-methylthiopentanoic acid + L-Amino acid <=> Homomethionine + 2-Oxo acid (R08622, EC 2.6.1.-). Catalysed by branched-chain amino acid aminotransferase: GBSCOH1_1058.
Links 2-Oxo-6-methylthiohexanoic acid and Dihomomethionine. 2-Oxo-6-methylthiohexanoic acid + L-Amino acid <=> Dihomomethionine + 2-Oxo acid (R08626, EC 2.6.1.-). Catalysed by branched-chain amino acid aminotransferase: GBSCOH1_1058.

Modules complete in this genome
Pyruvate oxidation, pyruvate => acetyl-CoA (M00307)

Related pathways
Citrate cycle (TCA cycle); Arginine biosynthesis; Alanine, aspartate and glutamate metabolism; Glycine, serine and threonine metabolism; Cysteine and methionine metabolism; Valine, leucine and isoleucine biosynthesis; Lysine biosynthesis; Lysine degradation; Pyruvate metabolism; Propanoate metabolism; Methane metabolism
